One subsystem of halo_metacycmodel_80 (Halo-GEM), a genome-scale metabolic model of an organism that the file does not name: 4 reactions and 4 genes.

1. 7-cyano-7-deazaguanine reductase, EC 1.7.1.13
   preQ0 + 2 NADPH + 3 H+ → preQ1 + 2 NADP+  (system)
   Genes: g3108

2. tRNA-guanine transglycosylase, EC 2.4.2.29
   preQ1 + 16S rRNA guanine → guanine + a 7-aminomethyl-7-deazaguanine at position 34 of a tRNA containing GUN anticodon  (system)
   Genes: g2621

3. tRNA preQ134 S-adenosylmethionine ribosyltransferase-isomerase, EC 2.4.99.17
   S-Adenosyl-L-methionine + a 7-aminomethyl-7-deazaguanine at position 34 of a tRNA containing GUN anticodon → adenine + L-methionine + H+ + a tRNA epoxyqueuosine  (system)
   Genes: g2622

4. epoxyqueuosine reductase, EC 1.17.99.6
   A(H2) + a tRNA epoxyqueuosine → an oxidized electron carrier + H2O + a queuosine34 in tRNA  (system)
   Genes: g0436

Genes: g3108, g0436, g2621, g2622

Subsystem: queuosine biosynthesis